# Mismatch repair - Actinoplanes sp. SE50/110
KEGG pathway ase03430
Organism: Actinoplanes sp. SE50/110 (Prokaryotes > Bacteria > Actinomycetota > Actinoplanes)
Genes are placed on KEGG's reference pathway by orthology. The organism may not use every step.
Class: Genetic Information Processing > Replication and repair

DNA mismatch repair (MMR) is a highly conserved biological pathway that plays a key role in maintaining genomic stability. MMR corrects DNA mismatches generated during DNA replication, thereby preventing mutations from becoming permanent in dividing cells. MMR also suppresses homologous recombination and was recently shown to play a role in DNA damage signaling. Defects in MMR are associated with genome-wide instability, predisposition to certain types of cancer including HNPCC, resistance to certain chemotherapeutic agents, and abnormalities in meiosis and sterility in mammalian systems. The Escherichia coli MMR pathway has been extensively studied and is well characterized. In E. coli, the mismatch-activated MutS-MutL-ATP complex licenses MutH to incise the nearest unmethylated GATC sequence. UvrD and an exonuclease generate a gap. This gap is filled by pol III and DNA ligase. The GATC sites are then methylated by Dam. Several human MMR proteins have been identified based on their homology to E. coli MMR proteins. These include human homologs of MutS and MutL. Although E. coli MutS and MutL proteins are homodimers, human MutS and MutL homologs are heterodimers. The role of hemimethylated dGATC sites as a signal for strand discrimination is not conserved from E. coli to human. Human MMR is presumed to be nick-directed in vivo, and is thought to discriminate daughter and template strands using a strand-specific nick.

## Genes
* ACPL_7611: DNA helicase II / ATP-dependent DNA helicase PcrA [K03657; EC 5.6.2.4]
* ACPL_7625: DNA helicase II / ATP-dependent DNA helicase PcrA [K03657; EC 5.6.2.4]
* ACPL_8324: UvrD/REP helicase [K03657; EC 5.6.2.4]
* pcrA (ACPL_889): DNA helicase II / ATP-dependent DNA helicase PcrA [K03657; EC 5.6.2.4]
* xseA (ACPL_7701): exodeoxyribonuclease VII large subunit [K03601; EC 3.1.11.6]
* xseB (ACPL_7702): Exodeoxyribonuclease 7 small subunit [K03602; EC 3.1.11.6]
* ssb (ACPL_1290): Single-stranded DNA-binding protein [K03111]
* ssb (ACPL_5803): Single-stranded DNA-binding protein [K03111]
* ssb (ACPL_8344): Single-stranded DNA-binding protein [K03111]
* dnaE (ACPL_1776): DNA polymerase III subunit alpha [K02337; EC 2.7.7.7]
* dnaN (ACPL_117): DNA polymerase III subunit beta [K02338; EC 2.7.7.7]
* dnaZ (ACPL_8134): DNA polymerase III subunit gamma/tau [K02343; EC 2.7.7.7]
* ACPL_1392: DNA polymerase III subunit delta [K02340; EC 2.7.7.7]
* holB (ACPL_496): DNA polymerase III subunit delta' [K02341; EC 2.7.7.7]
* ACPL_1659: DNA polymerase III subunit epsilon [K02342; EC 2.7.7.7]
* dnaQ (ACPL_6692): DNA polymerase III subunit epsilon [K02342; EC 2.7.7.7]
* ligA (ACPL_3138): DNA ligase (NAD+) [K01972; EC 6.5.1.2]
* ligA (ACPL_7390): NAD-dependent DNA ligase LigA [K01972; EC 6.5.1.2]
